# Metabolic pathways - Pseudomonas anuradhapurensis (part 5 of 9)
KEGG pathway panh01100
Organism: Pseudomonas anuradhapurensis (Prokaryotes > Bacteria > other Gammaproteobacteria > Pseudomonas)
The steps and any description are KEGG's general ones. This genome's genes are matched to them by orthology.

Reductive citrate cycle (Arnon-Buchanan cycle) (module M00173, partly present):
(13) (3S)-Citryl-CoA <=> Oxaloacetate + Acetyl-CoA. Reaction R00354. No gene is listed for this step.

KDO2-lipid A biosynthesis, Raetz pathway, LpxL-LpxM type (module M00060, partly present):
(1) UDP-N-acetyl-alpha-D-glucosamine <=> UDP-3-O-(3-hydroxytetradecanoyl)-N-acetylglucosamine. (3R)-3-Hydroxytetradecanoyl-[acyl-carrier protein] + UDP-N-acetyl-alpha-D-glucosamine <=> Acyl-carrier protein + UDP-3-O-(3-hydroxytetradecanoyl)-N-acetylglucosamine (R04567, EC 2.3.1.129). Catalysed by UDP-N-acetylglucosamine acyltransferase: lpxA (HU763_005890).
(2) UDP-3-O-(3-hydroxytetradecanoyl)-N-acetylglucosamine <=> UDP-3-O-(3-hydroxytetradecanoyl)-D-glucosamine. UDP-3-O-(3-hydroxytetradecanoyl)-N-acetylglucosamine + H2O <=> UDP-3-O-(3-hydroxytetradecanoyl)-D-glucosamine + Acetate (R04587, EC 3.5.1.108). Catalysed by UDP-3-O-[3-hydroxymyristoyl] N-acetylglucosamine deacetylase: lpxC (HU763_020040).
(3) UDP-3-O-(3-hydroxytetradecanoyl)-D-glucosamine <=> UDP-2,3-bis(3-hydroxytetradecanoyl)glucosamine. UDP-3-O-(3-hydroxytetradecanoyl)-D-glucosamine + (3R)-3-Hydroxytetradecanoyl-[acyl-carrier protein] <=> UDP-2,3-bis(3-hydroxytetradecanoyl)glucosamine + Acyl-carrier protein (R04550, EC 2.3.1.191). Catalysed by UDP-3-O-[3-hydroxymyristoyl] glucosamine N-acyltransferase: lpxD (HU763_005880).
(4) UDP-2,3-bis(3-hydroxytetradecanoyl)glucosamine <=> Lipid X. UDP-2,3-bis(3-hydroxytetradecanoyl)glucosamine + H2O <=> UMP + Lipid X (R04549, EC 3.6.1.54). Catalysed by UDP-2,3-diacylglucosamine hydrolase: lpxH (HU763_011540).
(5) UDP-2,3-bis(3-hydroxytetradecanoyl)glucosamine + Lipid X <=> Lipid A disaccharide. UDP-2,3-bis(3-hydroxytetradecanoyl)glucosamine + Lipid X <=> UDP + Lipid A disaccharide (R04606, EC 2.4.1.182). Catalysed by lipid-A-disaccharide synthase: lpxB (HU763_005895).
(6) Lipid A disaccharide <=> 2,3,2'3'-Tetrakis(3-hydroxytetradecanoyl)-D-glucosaminyl-1,6-beta-D-glucosamine 1,4'-bisphosphate. ATP + Lipid A disaccharide <=> ADP + 2,3,2'3'-Tetrakis(3-hydroxytetradecanoyl)-D-glucosaminyl-1,6-beta-D-glucosamine 1,4'-bisphosphate (R04657, EC 2.7.1.130). Catalysed by tetraacyldisaccharide 4'-kinase: lpxK (HU763_007615).
(7) 2,3,2'3'-Tetrakis(3-hydroxytetradecanoyl)-D-glucosaminyl-1,6-beta-D-glucosamine 1,4'-bisphosphate <=> 3-Deoxy-D-manno-octulosonyl-lipid IV(A). 2,3,2'3'-Tetrakis(3-hydroxytetradecanoyl)-D-glucosaminyl-1,6-beta-D-glucosamine 1,4'-bisphosphate + CMP-3-deoxy-D-manno-octulosonate <=> 3-Deoxy-D-manno-octulosonyl-lipid IV(A) + CMP (R04658, EC 2.4.99.12). Catalysed by 3-deoxy-D-manno-octulosonic-acid transferase: waaA (HU763_022070).
(8) 3-Deoxy-D-manno-octulosonyl-lipid IV(A) <=> KDO2-lipid IVA. 3-Deoxy-D-manno-octulosonyl-lipid IV(A) + CMP-3-deoxy-D-manno-octulosonate <=> KDO2-lipid IVA + CMP (R05074, EC 2.4.99.13). Catalysed by 3-deoxy-D-manno-octulosonic-acid transferase: waaA.
(9) KDO2-lipid IVA <=> Lauroyl-KDO2-lipid IV(A). Dodecanoyl-[acyl-carrier protein] + KDO2-lipid IVA <=> Lauroyl-KDO2-lipid IV(A) + Acyl-carrier protein (R05146, EC 2.3.1.241). Catalysed by Kdo2-lipid IVA lauroyltransferase/acyltransferase: HU763_000120, HU763_006610.
(10) Lauroyl-KDO2-lipid IV(A) <=> KDO2-lipid A. Reaction R05075. No gene is listed for this step.

Methionine biosynthesis, aspartate => homoserine => methionine (module M00017, partly present):
(1) L-Aspartate <=> 4-Phospho-L-aspartate. Reaction R00480 (HU763_017320), as in step 1 of module M00016.
(2) 4-Phospho-L-aspartate <=> L-Aspartate 4-semialdehyde. Reaction R02291 (asd), as in step 2 of module M00016.
(3) L-Aspartate 4-semialdehyde <=> L-Homoserine. Reaction R01773 (HU763_003510, HU763_005500), as in step 3 of module M00018. Alternatively: Reaction R01775 (HU763_003510, HU763_005500), as in step 3 of module M00018.
(4) L-Homoserine <=> O-Succinyl-L-homoserine. Succinyl-CoA + L-Homoserine <=> CoA + O-Succinyl-L-homoserine (R01777, EC 2.3.1.46). Catalysed by homoserine O-acetyltransferase/O-succinyltransferase: HU763_023010.
(5) O-Succinyl-L-homoserine <=> L-Cystathionine. O-Succinyl-L-homoserine + L-Cysteine <=> L-Cystathionine + Succinate (R03260, EC 2.5.1.48). Catalysed by cystathionine gamma-synthase: HU763_003485.
(6) From the product of step 3: L-Homoserine <=> O-Phospho-L-homoserine. Reaction R01771 (HU763_000410), as in step 4 of module M00018.
(7) O-Phospho-L-homoserine <=> L-Cystathionine. Reaction R13363. No gene is listed for this step.
(8) L-Cystathionine <=> L-Homocysteine. Reaction R01286. No gene is listed for this step.
(9) L-Homocysteine <=> L-Methionine. 5-Methyltetrahydrofolate + L-Homocysteine <=> Tetrahydrofolate + L-Methionine (R00946, EC 2.1.1.13). Catalysed by 5-methyltetrahydrofolate--homocysteine methyltransferase: metH (HU763_009810). Alternatively: 5-Methyltetrahydropteroyltri-L-glutamate + L-Homocysteine <=> Tetrahydropteroyltri-L-glutamate + L-Methionine (R04405, EC 2.1.1.14). Catalysed by 5-methyltetrahydropteroyltriglutamate--homocysteine methyltransferase: metE (HU763_020630).

Phenylacetate degradation, phenylaxetate => acetyl-CoA/succinyl-CoA (module M00878, partly present):
(1) Phenylacetic acid <=> Phenylacetyl-CoA. ATP + Phenylacetic acid + CoA <=> AMP + Diphosphate + Phenylacetyl-CoA (R02539, EC 6.2.1.30). Catalysed by phenylacetate-CoA ligase: paaF (HU763_012585).
(2) Phenylacetyl-CoA <=> 2-(1,2-Epoxy-1,2-dihydrophenyl)acetyl-CoA. Phenylacetyl-CoA + Oxygen + NADPH + H+ <=> 2-(1,2-Epoxy-1,2-dihydrophenyl)acetyl-CoA + H2O + NADP+ (R09838, EC 1.14.13.149). Catalysed by ring-1,2-phenylacetyl-CoA epoxidase subunit PaaA: paaA (HU763_012580); ring-1,2-phenylacetyl-CoA epoxidase subunit PaaB: paaB (HU763_012575); ring-1,2-phenylacetyl-CoA epoxidase subunit PaaC: paaC (HU763_012570); ring-1,2-phenylacetyl-CoA epoxidase subunit PaaD: paaJ (HU763_012565); ring-1,2-phenylacetyl-CoA epoxidase subunit PaaE: paaK (HU763_012560).
(3) 2-(1,2-Epoxy-1,2-dihydrophenyl)acetyl-CoA <=> 2-Oxepin-2(3H)-ylideneacetyl-CoA (R09837, EC 5.3.3.18). Catalysed by 2-(1,2-epoxy-1,2-dihydrophenyl)acetyl-CoA isomerase: paaG (HU763_012605).
(4) 2-Oxepin-2(3H)-ylideneacetyl-CoA <=> 3-Oxo-5,6-dehydrosuberyl-CoA semialdehyde. 2-Oxepin-2(3H)-ylideneacetyl-CoA + H2O <=> 3-Oxo-5,6-dehydrosuberyl-CoA semialdehyde (R09836, EC 3.3.2.12). Catalysed by oxepin-CoA hydrolase / 3-oxo-5,6-dehydrosuberyl-CoA semialdehyde dehydrogenase: paaZ (HU763_012540).
(5) 3-Oxo-5,6-dehydrosuberyl-CoA semialdehyde <=> 3-Oxo-5,6-dehydrosuberyl-CoA. 3-Oxo-5,6-dehydrosuberyl-CoA semialdehyde + NADP+ + H2O <=> 3-Oxo-5,6-dehydrosuberyl-CoA + NADPH + H+ (R09820, EC 1.2.1.91). Catalysed by oxepin-CoA hydrolase / 3-oxo-5,6-dehydrosuberyl-CoA semialdehyde dehydrogenase: paaZ.
(6) 3-Oxo-5,6-dehydrosuberyl-CoA <=> 5-Carboxy-2-pentenoyl-CoA. 3-Oxo-5,6-dehydrosuberyl-CoA + CoA <=> 5-Carboxy-2-pentenoyl-CoA + Acetyl-CoA (R09839, EC 2.3.1.223). Catalysed by 2-(1,2-epoxy-1,2-dihydrophenyl)acetyl-CoA isomerase: paaG.
(7) 5-Carboxy-2-pentenoyl-CoA <=> (3S)-3-Hydroxyadipyl-CoA. 5-Carboxy-2-pentenoyl-CoA + H2O <=> (3S)-3-Hydroxyadipyl-CoA (R06942, EC 4.2.1.17). Catalysed by enoyl-CoA hydratase: HU763_009120, HU763_012610; 3-hydroxyacyl-CoA dehydrogenase / enoyl-CoA hydratase / 3-hydroxybutyryl-CoA epimerase / enoyl-CoA isomerase: fadB.
(8) (3S)-3-Hydroxyadipyl-CoA <=> 3-Oxoadipyl-CoA. (3S)-3-Hydroxyadipyl-CoA + NAD+ <=> 3-Oxoadipyl-CoA + NADH + H+ (R06941, EC 1.1.1.157, 1.1.1.35). Catalysed by 3-hydroxybutyryl-CoA dehydrogenase: HU763_010430, paaC (HU763_012600); 3-hydroxyacyl-CoA dehydrogenase / enoyl-CoA hydratase / 3-hydroxybutyryl-CoA epimerase / enoyl-CoA isomerase: fadB.
(9) 3-Oxoadipyl-CoA <=> Succinyl-CoA. Succinyl-CoA + Acetyl-CoA <=> CoA + 3-Oxoadipyl-CoA (R00829, EC 2.3.1.16). Catalysed by acetyl-CoA acyltransferase: fadA.

C5 isoprenoid biosynthesis, non-mevalonate pathway (module M00096, partly present):
(1) D-Glyceraldehyde 3-phosphate + Pyruvate <=> 1-Deoxy-D-xylulose 5-phosphate. Pyruvate + D-Glyceraldehyde 3-phosphate <=> 1-Deoxy-D-xylulose 5-phosphate + CO2 (R05636, EC 2.2.1.7). Catalysed by 1-deoxy-D-xylulose-5-phosphate synthase: dxs (HU763_002785).
(2) 1-Deoxy-D-xylulose 5-phosphate <=> 2-C-Methyl-D-erythritol 4-phosphate. 2-C-Methyl-D-erythritol 4-phosphate + NADP+ <=> 1-Deoxy-D-xylulose 5-phosphate + NADPH + H+ (R05688, EC 1.1.1.267). Catalysed by 1-deoxy-D-xylulose-5-phosphate reductoisomerase: ispC (HU763_005860).
(3) 2-C-Methyl-D-erythritol 4-phosphate <=> 4-(Cytidine 5'-diphospho)-2-C-methyl-D-erythritol. 2-C-Methyl-D-erythritol 4-phosphate + CTP <=> 4-(Cytidine 5'-diphospho)-2-C-methyl-D-erythritol + Diphosphate (R05633, EC 2.7.7.60). Catalysed by 2-C-methyl-D-erythritol 4-phosphate cytidylyltransferase: ispD (HU763_005940).
(4) 4-(Cytidine 5'-diphospho)-2-C-methyl-D-erythritol <=> 2-Phospho-4-(cytidine 5'-diphospho)-2-C-methyl-D-erythritol. 4-(Cytidine 5'-diphospho)-2-C-methyl-D-erythritol + ATP <=> 2-Phospho-4-(cytidine 5'-diphospho)-2-C-methyl-D-erythritol + ADP (R05634, EC 2.7.1.148). Catalysed by 4-diphosphocytidyl-2-C-methyl-D-erythritol kinase: ispE (HU763_003890).
(5) 2-Phospho-4-(cytidine 5'-diphospho)-2-C-methyl-D-erythritol <=> 2-C-Methyl-D-erythritol 2,4-cyclodiphosphate. 2-Phospho-4-(cytidine 5'-diphospho)-2-C-methyl-D-erythritol <=> 2-C-Methyl-D-erythritol 2,4-cyclodiphosphate + CMP (R05637, EC 4.6.1.12). Catalysed by 2-C-methyl-D-erythritol 2,4-cyclodiphosphate synthase: ispF (HU763_005960).
(6) 2-C-Methyl-D-erythritol 2,4-cyclodiphosphate <=> 1-Hydroxy-2-methyl-2-butenyl 4-diphosphate. 2-C-Methyl-D-erythritol 2,4-cyclodiphosphate + 2 Reduced ferredoxin <=> 1-Hydroxy-2-methyl-2-butenyl 4-diphosphate + H2O + 2 Oxidized ferredoxin (R08689, EC 1.17.7.1). Catalysed by (E)-4-hydroxy-3-methylbut-2-enyl-diphosphate synthase: ispG (HU763_004505). Alternatively: 1-Hydroxy-2-methyl-2-butenyl 4-diphosphate + H2O + Oxidized flavodoxin <=> 2-C-Methyl-D-erythritol 2,4-cyclodiphosphate + Reduced flavodoxin (R10859, EC 1.17.7.3). Catalysed by (E)-4-hydroxy-3-methylbut-2-enyl-diphosphate synthase: ispG.
(7) 1-Hydroxy-2-methyl-2-butenyl 4-diphosphate <=> Isopentenyl diphosphate. 1-Hydroxy-2-methyl-2-butenyl 4-diphosphate + 2 Reduced ferredoxin + 2 H+ <=> Isopentenyl diphosphate + 2 Oxidized ferredoxin + H2O (R05884, EC 1.17.7.4). Catalysed by 4-hydroxy-3-methylbut-2-en-1-yl diphosphate reductase: ispH (HU763_003210).
(8) Isopentenyl diphosphate <=> Dimethylallyl diphosphate. Reaction R01123. No gene is listed for this step.

Pimeloyl-ACP biosynthesis, BioC-BioH pathway, malonyl-ACP => pimeloyl-ACP (module M00572, partly present):
(1) Malonyl-[acyl-carrier protein] <=> Malonyl-[acp] methyl ester. S-Adenosyl-L-methionine + Malonyl-[acyl-carrier protein] <=> S-Adenosyl-L-homocysteine + Malonyl-[acp] methyl ester (R09543, EC 2.1.1.197). Catalysed by malonyl-CoA O-methyltransferase: bioC (HU763_001695).
(2) Malonyl-[acp] methyl ester <=> 3-Ketoglutaryl-[acp] methyl ester. Malonyl-[acp] methyl ester + Malonyl-[acyl-carrier protein] <=> 3-Ketoglutaryl-[acp] methyl ester + CO2 + Acyl-carrier protein (R10115, EC 2.3.1.179, 2.3.1.41). Catalysed by 3-oxoacyl-[acyl-carrier-protein] synthase I: fabB; 3-oxoacyl-[acyl-carrier-protein] synthase II: fabF, HU763_024515.
(3) 3-Ketoglutaryl-[acp] methyl ester <=> 3-Hydroxyglutaryl-[acp] methyl ester. 3-Ketoglutaryl-[acp] methyl ester + NADPH + H+ <=> 3-Hydroxyglutaryl-[acp] methyl ester + NADP+ (R10116, EC 1.1.1.100). Catalysed by 3-oxoacyl-[acyl-carrier protein] reductase: HU763_003055, HU763_007420, fabG.
(4) 3-Hydroxyglutaryl-[acp] methyl ester <=> Enoylglutaryl-[acp] methyl ester. 3-Hydroxyglutaryl-[acp] methyl ester <=> Enoylglutaryl-[acp] methyl ester + H2O (R10117, EC 4.2.1.59). Catalysed by 3-hydroxyacyl-[acyl-carrier-protein] dehydratase: fabZ.
(5) Enoylglutaryl-[acp] methyl ester <=> Glutaryl-[acp] methyl ester. Reaction R10118. No gene is listed for this step.
(6) Glutaryl-[acp] methyl ester <=> 3-Ketopimeloyl-[acp] methyl ester. Glutaryl-[acp] methyl ester + Malonyl-[acyl-carrier protein] <=> 3-Ketopimeloyl-[acp] methyl ester + CO2 + Acyl-carrier protein (R10119, EC 2.3.1.179, 2.3.1.41). Catalysed by 3-oxoacyl-[acyl-carrier-protein] synthase I: fabB; 3-oxoacyl-[acyl-carrier-protein] synthase II: fabF, HU763_024515.
(7) 3-Ketopimeloyl-[acp] methyl ester <=> 3-Hydroxypimeloyl-[acp] methyl ester. 3-Ketopimeloyl-[acp] methyl ester + NADPH + H+ <=> 3-Hydroxypimeloyl-[acp] methyl ester + NADP+ (R10120, EC 1.1.1.100). Catalysed by 3-oxoacyl-[acyl-carrier protein] reductase: HU763_003055, HU763_007420, fabG.
(8) 3-Hydroxypimeloyl-[acp] methyl ester <=> Enoylpimeloyl-[acp] methyl ester. 3-Hydroxypimeloyl-[acp] methyl ester <=> Enoylpimeloyl-[acp] methyl ester + H2O (R10121, EC 4.2.1.59). Catalysed by 3-hydroxyacyl-[acyl-carrier-protein] dehydratase: fabZ.
(9) Enoylpimeloyl-[acp] methyl ester <=> Pimeloyl-[acyl-carrier protein] methyl ester. Reaction R10122. No gene is listed for this step.
(10) Pimeloyl-[acyl-carrier protein] methyl ester <=> Pimeloyl-[acyl-carrier protein]. Pimeloyl-[acyl-carrier protein] methyl ester + H2O <=> Pimeloyl-[acyl-carrier protein] + Methanol (R09725, EC 3.1.1.85). Catalysed by pimeloyl-[acyl-carrier protein] methyl ester esterase: HU763_001690.

Thiamine biosynthesis, prokaryotes, AIR (+ DXP/glycine) => TMP/TPP (module M00895, partly present):
(1) Sulfur-carrier protein <=> Adenylyl-[sulfur-carrier protein]. Reaction R07459. No gene is listed for this step.
(2) Adenylyl-[sulfur-carrier protein] <=> Thiocarboxy-[sulfur-carrier protein]. [Enzyme]-S-sulfanylcysteine + Adenylyl-[sulfur-carrier protein] + Reduced acceptor <=> AMP + Thiocarboxy-[sulfur-carrier protein] + [Enzyme]-cysteine + Acceptor (R07461, EC 2.8.1.4). Catalysed by tRNA uracil 4-sulfurtransferase: thiI (HU763_022670).
(3) New starting compound: Glycine <=> Iminoglycine. Glycine + Oxygen <=> Iminoglycine + Hydrogen peroxide (R07463, EC 1.4.3.19). Catalysed by glycine oxidase: thiO (HU763_003240).
(4) 1-Deoxy-D-xylulose 5-phosphate + Iminoglycine + Thiocarboxy-[sulfur-carrier protein] <=> 2-[(2R,5Z)-2-Carboxy-4-methylthiazol-5(2H)-ylidene]ethyl phosphate. 1-Deoxy-D-xylulose 5-phosphate + Iminoglycine + Thiocarboxy-[sulfur-carrier protein] <=> 2-[(2R,5Z)-2-Carboxy-4-methylthiazol-5(2H)-ylidene]ethyl phosphate + Sulfur-carrier protein + 2 H2O (R10247, EC 2.8.1.10). Catalysed by thiazole synthase: HU763_023045.
(5) 2-[(2R,5Z)-2-Carboxy-4-methylthiazol-5(2H)-ylidene]ethyl phosphate <=> 2-(2-Carboxy-4-methylthiazol-5-yl)ethyl phosphate. Reaction R09977. No gene is listed for this step.
(6) New starting compound: Aminoimidazole ribotide <=> 4-Amino-2-methyl-5-(phosphooxymethyl)pyrimidine. Aminoimidazole ribotide + S-Adenosyl-L-methionine <=> 4-Amino-2-methyl-5-(phosphooxymethyl)pyrimidine + 5'-Deoxyadenosine + L-Methionine + Formate + CO (R03472, EC 4.1.99.17). Catalysed by phosphomethylpyrimidine synthase: thiC (HU763_022060).
(7) 4-Amino-2-methyl-5-(phosphooxymethyl)pyrimidine <=> 4-Amino-5-hydroxymethyl-2-methylpyrimidine diphosphate. ATP + 4-Amino-2-methyl-5-(phosphooxymethyl)pyrimidine <=> ADP + 4-Amino-5-hydroxymethyl-2-methylpyrimidine diphosphate (R04509, EC 2.7.4.7). Catalysed by hydroxymethylpyrimidine/phosphomethylpyrimidine kinase: HU763_021385.
(8) 4-Amino-5-hydroxymethyl-2-methylpyrimidine diphosphate + 2-(2-Carboxy-4-methylthiazol-5-yl)ethyl phosphate <=> Thiamin monophosphate. 4-Amino-5-hydroxymethyl-2-methylpyrimidine diphosphate + 2-(2-Carboxy-4-methylthiazol-5-yl)ethyl phosphate <=> Thiamin monophosphate + Diphosphate + CO2 (R10712, EC 2.5.1.3). Catalysed by thiamine-phosphate pyrophosphorylase: thiE (HU763_021390).
(9) Thiamin monophosphate <=> Thiamin diphosphate. ATP + Thiamin monophosphate <=> ADP + Thiamin diphosphate (R00617, EC 2.7.4.16). Catalysed by thiamine-monophosphate kinase: thiL (HU763_002760).

Formaldehyde assimilation, serine pathway (module M00346, partly present):
(1) Glycine <=> L-Serine. Reaction R00945 (HU763_001490, HU763_003530, HU763_022810), as in step 4 of module M00975.
(2) L-Serine <=> Hydroxypyruvate. Reaction R00588. No gene is listed for this step.
(3) Hydroxypyruvate <=> D-Glycerate. D-Glycerate + NAD+ <=> Hydroxypyruvate + NADH + H+ (R01388, EC 1.1.1.29, 1.1.1.81). Catalysed by glycerate dehydrogenase: HU763_004060; glyoxylate/hydroxypyruvate/2-ketogluconate reductase: HU763_020455.
(4) D-Glycerate <=> 2-Phospho-D-glycerate. D-Glycerate + ATP <=> 2-Phospho-D-glycerate + ADP (R08572, EC 2.7.1.165). Catalysed by glycerate 2-kinase: HU763_012340; glycerate 2-kinase: HU763_016715.
(5) 2-Phospho-D-glycerate <=> Phosphoenolpyruvate. Reaction R00658 (eno), as in step 2 of module M00003.
(6) Phosphoenolpyruvate <=> Oxaloacetate. Reaction R00345 (ppc), as in step 3 of module M00173.
(7) Oxaloacetate <=> (S)-Malate. Reaction R00342 (HU763_003465), as in step 10 of module M00009.
(8) (S)-Malate <=> L-Malyl-CoA. Reaction R01256. No gene is listed for this step.
(9) L-Malyl-CoA <=> Glyoxylate. Reaction R00473. No gene is listed for this step.
(10) Glyoxylate <=> Glycine. Reaction R00588. No gene is listed for this step.

De novo pyrimidine biosynthesis, glutamine (+ PRPP) => UMP (module M00051, partly present):
(1) L-Glutamine <=> Carbamoyl phosphate. 2 ATP + L-Glutamine + HCO3- + H2O <=> 2 ADP + Orthophosphate + L-Glutamate + Carbamoyl phosphate (R00575, EC 6.3.5.5). Catalysed by carbamoyl-phosphate synthase large subunit: carB (HU763_021130); carbamoyl-phosphate synthase small subunit: carA (HU763_021135).
(2) Carbamoyl phosphate <=> N-Carbamoyl-L-aspartate. Carbamoyl phosphate + L-Aspartate <=> Orthophosphate + N-Carbamoyl-L-aspartate (R01397, EC 2.1.3.2). Catalysed by aspartate carbamoyltransferase catalytic subunit: HU763_022415.
(3) N-Carbamoyl-L-aspartate <=> (S)-Dihydroorotate. (S)-Dihydroorotate + H2O <=> N-Carbamoyl-L-aspartate (R01993, EC 3.5.2.3). Catalysed by dihydroorotase: pyrC (HU763_019075), HU763_022420.
(4) (S)-Dihydroorotate <=> Orotate. (S)-Dihydroorotate + Quinone <=> Orotate + Hydroquinone (R01868, EC 1.3.5.2). Catalysed by dihydroorotate dehydrogenase: HU763_008460.
(5) Orotate + 5-Phospho-alpha-D-ribose 1-diphosphate <=> Orotidine 5'-phosphate. Orotidine 5'-phosphate + Diphosphate <=> Orotate + 5-Phospho-alpha-D-ribose 1-diphosphate (R01870, EC 2.4.2.10). Catalysed by orotate phosphoribosyltransferase: pyrE (HU763_024045).
(6) Orotidine 5'-phosphate <=> UMP. Orotidine 5'-phosphate <=> UMP + CO2 (R00965, EC 4.1.1.23). Catalysed by orotidine-5'-phosphate decarboxylase: pyrF (HU763_007240).

Trehalose biosynthesis, D-glucose-1P => trehalose (module M00565, partly present):
(1) D-Glucose 1-phosphate <=> ADP-glucose. Reaction R00948. No gene is listed for this step.
(2) ADP-glucose <=> Amylose. ADP-glucose + Amylose <=> ADP + Amylose (R02421, EC 2.4.1.21). Catalysed by starch synthase: glgA (HU763_015565).
(3) Amylose <=> Starch (R02110, EC 2.4.1.18). Catalysed by 1,4-alpha-glucan branching enzyme: glgB (HU763_015605).
(4) Starch <=> Maltodextrin. Starch + n H2O <=> (n+1) Maltodextrin (R11261, EC 3.2.1.68). Catalysed by isoamylase: glgX (HU763_015590).
(5) Maltodextrin <=> 1-alpha-D-[(1->4)-alpha-D-Glucosyl](n-1)-alpha-D-glucopyranoside (R01824, EC 5.4.99.15). Catalysed by (1->4)-alpha-D-glucan 1-alpha-D-glucosylmutase: HU763_015580.
(6) 1-alpha-D-[(1->4)-alpha-D-Glucosyl](n-1)-alpha-D-glucopyranoside <=> alpha,alpha-Trehalose. 1-alpha-D-[(1->4)-alpha-D-Glucosyl](n-1)-alpha-D-glucopyranoside + H2O <=> alpha,alpha-Trehalose + Maltodextrin (R11256, EC 3.2.1.141). Catalysed by maltooligosyltrehalose trehalohydrolase: treZ (HU763_015570).

Pyrimidine deoxyribonucleotide biosynthesis, UDP => dTTP (module M00938, partly present):
(1) UDP <=> dUDP. Reaction R02018 (HU763_018395, HU763_018400), as in step 7 of module M00053.
(2) dUDP <=> dUTP. Reaction R02331 (ndk), as in step 8 of module M00053.
(3) dUTP <=> dUMP. dUTP + H2O <=> dUMP + Diphosphate (R02100, EC 3.6.1.23). Catalysed by dUTP diphosphatase: dut (HU763_024015).
(4) dUMP <=> dTMP. dUMP + 5,10-Methylenetetrahydrofolate <=> Dihydrofolate + dTMP (R02101, EC 2.1.1.45). Catalysed by thymidylate synthase: HU763_023250.
(5) dTMP <=> dTDP. Reaction R02094. No gene is listed for this step.
(6) dTDP <=> dTTP. ATP + dTDP <=> ADP + dTTP (R02093, EC 2.7.4.6). Catalysed by nucleoside-diphosphate kinase: ndk.

ADP-LDmanHep biosynthesis, sedoheptulose-7P => ADP-LDmanHep (module M00064, partly present):
(1) Sedoheptulose 7-phosphate <=> D-glycero-beta-D-manno-Heptose 7-phosphate (R05645, EC 5.3.1.28). Catalysed by D-sedoheptulose 7-phosphate isomerase: HU763_020140.
(2) D-glycero-beta-D-manno-Heptose 7-phosphate <=> D-glycero-beta-D-manno-Heptose 1,7-bisphosphate. ATP + D-glycero-beta-D-manno-Heptose 7-phosphate <=> ADP + D-glycero-beta-D-manno-Heptose 1,7-bisphosphate (R05646, EC 2.7.1.167). Catalysed by D-beta-D-heptose 7-phosphate kinase / D-beta-D-heptose 1-phosphate adenosyltransferase: hldE (HU763_022100).
(3) D-glycero-beta-D-manno-Heptose 1,7-bisphosphate <=> D-glycero-beta-D-manno-Heptose 1-phosphate. D-glycero-beta-D-manno-Heptose 1,7-bisphosphate + H2O <=> D-glycero-beta-D-manno-Heptose 1-phosphate + Orthophosphate (R05647, EC 3.1.3.82). Catalysed by D-glycero-D-manno-heptose 1,7-bisphosphate phosphatase: gmhB (HU763_000100).
(4) D-glycero-beta-D-manno-Heptose 1-phosphate <=> ADP-D-glycero-beta-D-manno-heptose. ATP + D-glycero-beta-D-manno-Heptose 1-phosphate <=> Diphosphate + ADP-D-glycero-beta-D-manno-heptose (R05644, EC 2.7.7.70). Catalysed by D-beta-D-heptose 7-phosphate kinase / D-beta-D-heptose 1-phosphate adenosyltransferase: hldE.
(5) ADP-D-glycero-beta-D-manno-heptose <=> ADP-L-glycero-beta-D-manno-heptose. Reaction R05176. No gene is listed for this step.

Pantothenate biosynthesis, valine/L-aspartate => pantothenate (module M00119, partly present):
(1) L-Valine <=> 3-Methyl-2-oxobutanoic acid. Reaction R01214 (HU763_013130), as in step 5 of module M00019.
(2) 3-Methyl-2-oxobutanoic acid <=> 2-Dehydropantoate. 5,10-Methylenetetrahydrofolate + 3-Methyl-2-oxobutanoic acid + H2O <=> Tetrahydrofolate + 2-Dehydropantoate (R01226, EC 2.1.2.11). Catalysed by 3-methyl-2-oxobutanoate hydroxymethyltransferase: panB (HU763_000895), panB (HU763_020995).
(3) 2-Dehydropantoate <=> (R)-Pantoate. (R)-Pantoate + NADP+ <=> 2-Dehydropantoate + NADPH + H+ (R02472, EC 1.1.1.169). Catalysed by 2-dehydropantoate 2-reductase: HU763_009530, HU763_014200, HU763_020000.
(4) New starting compound: L-Aspartate <=> beta-Alanine. Reaction R00489. No gene is listed for this step.
(5) (R)-Pantoate + beta-Alanine <=> Pantothenate. ATP + (R)-Pantoate + beta-Alanine <=> AMP + Diphosphate + Pantothenate (R02473, EC 6.3.2.1). Catalysed by pantoate--beta-alanine ligase: panC (HU763_021000).

Purine degradation, xanthine => urea (module M00546, partly present):
(1) Xanthine <=> Urate. Reaction R02103 (xdhA, xdhB), as in step 7 of module M00958.
(2) Urate <=> 5-Hydroxyisourate. Reaction R02106 or R09514. No gene is listed for this step.
(3) 5-Hydroxyisourate <=> 5-Hydroxy-2-oxo-4-ureido-2,5-dihydro-1H-imidazole-5-carboxylate. 5-Hydroxyisourate + H2O <=> 5-Hydroxy-2-oxo-4-ureido-2,5-dihydro-1H-imidazole-5-carboxylate (R06601, EC 3.5.2.17). Catalysed by 5-hydroxyisourate hydrolase: uraH (HU763_016645).
(4) 5-Hydroxy-2-oxo-4-ureido-2,5-dihydro-1H-imidazole-5-carboxylate <=> (S)-Allantoin. 5-Hydroxy-2-oxo-4-ureido-2,5-dihydro-1H-imidazole-5-carboxylate <=> (S)-Allantoin + CO2 (R06604, EC 4.1.1.97). Catalysed by 2-oxo-4-hydroxy-4-carboxy-5-ureidoimidazoline decarboxylase: uraD (HU763_016655).
(5) (S)-Allantoin <=> Allantoate. (S)-Allantoin + H2O <=> Allantoate (R02425, EC 3.5.2.5). Catalysed by allantoinase: puuE (HU763_016650).
(6) Allantoate <=> Urea. Reaction R02422. No gene is listed for this step.

Proline metabolism (module M00972, partly present):
(1) L-Ornithine <=> L-Glutamate 5-semialdehyde. L-Ornithine + 2-Oxoglutarate <=> L-Glutamate 5-semialdehyde + L-Glutamate (R00667, EC 2.6.1.13). Catalysed by ornithine--oxo-acid transaminase: HU763_003395.
(2) L-Glutamate 5-semialdehyde <=> (S)-1-Pyrroline-5-carboxylate. L-Glutamate 5-semialdehyde <=> (S)-1-Pyrroline-5-carboxylate + H2O (R03314). Non-enzymatic.
(3) (S)-1-Pyrroline-5-carboxylate <=> L-Proline. L-Proline + NAD+ <=> (S)-1-Pyrroline-5-carboxylate + NADH + H+ (R01248, EC 1.5.1.2). Catalysed by pyrroline-5-carboxylate reductase: HU763_023000. Alternatively: Reaction R01251 (HU763_023000), as in step 4 of module M00015.
(4) L-Proline <=> (S)-1-Pyrroline-5-carboxylate. Reaction R01253 (putA), as in step 1 of module M00970.

CDP-Abe biosynthesis, Glc-1P => CDP-Abe (module M01030, partly present):
(1) D-Glucose 1-phosphate <=> CDP-glucose. CTP + D-Glucose 1-phosphate <=> Diphosphate + CDP-glucose (R00956, EC 2.7.7.33). Catalysed by glucose-1-phosphate cytidylyltransferase: rfbF (HU763_017130).
(2) CDP-glucose <=> CDP-4-dehydro-6-deoxy-D-glucose. CDP-glucose <=> CDP-4-dehydro-6-deoxy-D-glucose + H2O (R02426, EC 4.2.1.45). Catalysed by CDP-glucose 4,6-dehydratase: rfbG (HU763_017125).
(3) CDP-4-dehydro-6-deoxy-D-glucose <=> CDP-4-dehydro-3,6-dideoxy-D-glucose. CDP-4-dehydro-3,6-dideoxy-D-glucose + NAD+ + H2O <=> CDP-4-dehydro-6-deoxy-D-glucose + NADH + H+ (R03391, EC 1.17.1.1). Catalysed by CDP-4-dehydro-6-deoxyglucose reductase, E3: HU763_023630. Alternatively: CDP-4-dehydro-3,6-dideoxy-D-glucose + NADP+ + H2O <=> CDP-4-dehydro-6-deoxy-D-glucose + NADPH + H+ (R03392, EC 1.17.1.1). Catalysed by CDP-4-dehydro-6-deoxyglucose reductase, E3: HU763_023630.
(4) CDP-4-dehydro-3,6-dideoxy-D-glucose <=> CDP-abequose. Reaction R08711. No gene is listed for this step.

C10-C20 isoprenoid biosynthesis, bacteria (module M00364, partly present):
(1) Dimethylallyl diphosphate + Isopentenyl diphosphate <=> Geranyl diphosphate. Dimethylallyl diphosphate + Isopentenyl diphosphate <=> Diphosphate + Geranyl diphosphate (R01658, EC 2.5.1.1). Catalysed by geranylgeranyl diphosphate synthase, type II: ispA (HU763_002790).
(2) Geranyl diphosphate + Isopentenyl diphosphate <=> trans,trans-Farnesyl diphosphate. Geranyl diphosphate + Isopentenyl diphosphate <=> Diphosphate + trans,trans-Farnesyl diphosphate (R02003, EC 2.5.1.10). Catalysed by geranylgeranyl diphosphate synthase, type II: ispA.
(3) trans,trans-Farnesyl diphosphate + Isopentenyl diphosphate <=> Geranylgeranyl diphosphate. trans,trans-Farnesyl diphosphate + Isopentenyl diphosphate <=> Diphosphate + Geranylgeranyl diphosphate (R02061, EC 2.5.1.29). Catalysed by geranylgeranyl diphosphate synthase, type II: ispA.

Methionine degradation (module M00035, partly present):
(1) L-Methionine <=> S-Adenosyl-L-methionine. Orthophosphate + Diphosphate + S-Adenosyl-L-methionine <=> ATP + L-Methionine + H2O (R00177, EC 2.5.1.6). Catalysed by S-adenosylmethionine synthetase: metK (HU763_022260).
(2) S-Adenosyl-L-methionine <=> S-Adenosyl-L-homocysteine. S-Adenosyl-L-methionine + DNA cytosine <=> S-Adenosyl-L-homocysteine + 5-Methylcytosine in DNA (R04858, EC 2.1.1.37). Catalysed by DNA (cytosine-5)-methyltransferase 1: HU763_001810, HU763_014875.
(3) S-Adenosyl-L-homocysteine <=> L-Homocysteine. S-Adenosyl-L-homocysteine + H2O <=> Adenosine + L-Homocysteine (R00192, EC 3.13.2.1). Catalysed by adenosylhomocysteinase: ahcY (HU763_022305).
(4) L-Serine + L-Homocysteine <=> L-Cystathionine. Reaction R01290. No gene is listed for this step.

GABA biosynthesis, prokaryotes, putrescine => GABA (module M00136, partly present):
(1) Putrescine <=> gamma-L-Glutamylputrescine. Reaction R07414. No gene is listed for this step.
(2) gamma-L-Glutamylputrescine <=> gamma-Glutamyl-gamma-aminobutyraldehyde. gamma-L-Glutamylputrescine + H2O + Oxygen <=> gamma-Glutamyl-gamma-aminobutyraldehyde + Ammonia + Hydrogen peroxide (R07415, EC 1.4.3.-). Catalysed by gamma-glutamylputrescine oxidase: HU763_012200, HU763_015005, HU763_017690, HU763_023955.
(3) gamma-Glutamyl-gamma-aminobutyraldehyde <=> 4-(L-gamma-Glutamylamino)butanoate. gamma-Glutamyl-gamma-aminobutyraldehyde + NAD+ + H2O <=> 4-(L-gamma-Glutamylamino)butanoate + NADH + H+ (R07417, EC 1.2.1.99). Catalysed by 4-(gamma-glutamylamino)butanal dehydrogenase: HU763_014285. Alternatively: gamma-Glutamyl-gamma-aminobutyraldehyde + NADP+ + H2O <=> 4-(L-gamma-Glutamylamino)butanoate + NADPH + H+ (R07418, EC 1.2.1.99). Catalysed by 4-(gamma-glutamylamino)butanal dehydrogenase: HU763_014285.
(4) 4-(L-gamma-Glutamylamino)butanoate <=> 4-Aminobutanoate. Reaction R07419. No gene is listed for this step.

C1-unit interconversion, prokaryotes (module M00140, partly present):
(1) Tetrahydrofolate <=> 5,10-Methylenetetrahydrofolate. Reaction R00945 (HU763_001490, HU763_003530, HU763_022810), as in step 4 of module M00975.
(2) 5,10-Methylenetetrahydrofolate <=> 5,10-Methenyltetrahydrofolate. 5,10-Methylenetetrahydrofolate + NADP+ <=> 5,10-Methenyltetrahydrofolate + NADPH (R01220, EC 1.5.1.5). Catalysed by methylenetetrahydrofolate dehydrogenase (NADP+) / methenyltetrahydrofolate cyclohydrolase: folD (HU763_009375).
(3) 5,10-Methenyltetrahydrofolate <=> 10-Formyltetrahydrofolate. 5,10-Methenyltetrahydrofolate + H2O <=> 10-Formyltetrahydrofolate + H+ (R01655, EC 3.5.4.9). Catalysed by methylenetetrahydrofolate dehydrogenase (NADP+) / methenyltetrahydrofolate cyclohydrolase: folD.
(4) 10-Formyltetrahydrofolate <=> Tetrahydrofolate. Reaction R00943. No gene is listed for this step.

Isoleucine biosynthesis, pyruvate => 2-oxobutanoate (module M00535, partly present):
(1) Pyruvate <=> (R)-2-Methylmalate. Reaction R07399. No gene is listed for this step.
(2) (R)-2-Methylmalate <=> 2-Methylmaleate. (R)-2-Methylmalate <=> 2-Methylmaleate + H2O (R03896, EC 4.2.1.35). Catalysed by 3-isopropylmalate/(R)-2-methylmalate dehydratase large subunit: leuC; 3-isopropylmalate/(R)-2-methylmalate dehydratase small subunit: leuD.
(3) 2-Methylmaleate <=> D-erythro-3-Methylmalate. 2-Methylmaleate + H2O <=> D-erythro-3-Methylmalate (R03898, EC 4.2.1.35). Catalysed by 3-isopropylmalate/(R)-2-methylmalate dehydratase large subunit: leuC; 3-isopropylmalate/(R)-2-methylmalate dehydratase small subunit: leuD.
(4) D-erythro-3-Methylmalate <=> 2-Oxobutanoate. 2-Oxobutanoate + CO2 + NADH + H+ <=> D-erythro-3-Methylmalate + NAD+ (R00994, EC 1.1.1.85). Catalysed by 3-isopropylmalate dehydrogenase: leuB.

Thiamine salvage pathway, HMP/HET => TMP (module M00899, partly present):
(1) 5-(2-Hydroxyethyl)-4-methylthiazole <=> 4-Methyl-5-(2-phosphooxyethyl)thiazole. Reaction R04448. No gene is listed for this step.
(2) New starting compound: 4-Amino-5-hydroxymethyl-2-methylpyrimidine <=> 4-Amino-2-methyl-5-(phosphooxymethyl)pyrimidine. ATP + 4-Amino-5-hydroxymethyl-2-methylpyrimidine <=> ADP + 4-Amino-2-methyl-5-(phosphooxymethyl)pyrimidine (R03471, EC 2.7.1.49). Catalysed by hydroxymethylpyrimidine/phosphomethylpyrimidine kinase: HU763_021385.
(3) 4-Amino-2-methyl-5-(phosphooxymethyl)pyrimidine <=> 4-Amino-5-hydroxymethyl-2-methylpyrimidine diphosphate. Reaction R04509 (HU763_021385), as in step 7 of module M00895.
(4) 4-Amino-5-hydroxymethyl-2-methylpyrimidine diphosphate + 4-Methyl-5-(2-phosphooxyethyl)thiazole <=> Thiamin monophosphate. 4-Amino-5-hydroxymethyl-2-methylpyrimidine diphosphate + 4-Methyl-5-(2-phosphooxyethyl)thiazole <=> Diphosphate + Thiamin monophosphate (R03223, EC 2.5.1.3). Catalysed by thiamine-phosphate pyrophosphorylase: thiE.
